Propanoate metabolism in Levilactobacillus brevis
Subsystem of Lactobacillus brevis DmCS_003 (Tjmoutinho/Lactobacillus), a genome-scale metabolic model of Levilactobacillus brevis. It holds 7 reactions and 11 genes.
The model file names no subsystems; reactions are grouped by the subsystem or pathway that their identifiers have in BiGG, VMH, KEGG or MetaCyc, so a group may be only a fragment of its pathway.

reaction | equation | compartment | EC | gene rule | PMID
rxn01709_c: Propane-1,2-diol hydro-lyase | 1,2-Propanediol -> H2O + Propanal | cytosol | 4.2.1.28 | 1580__SBML_DOT2SBML_DOT__peg_._824 or 1580__SBML_DOT2SBML_DOT__peg_._826 or 1580__SBML_DOT2SBML_DOT__peg_._825 | -
rxn01710_c: Propane-1,3-diol:NAD+ 1-oxidoreductase | NADH + H+ + Propanal <-> NAD + Optal | cytosol | 1.1.1.1, 1.1.1.202 | 1580__SBML_DOT2SBML_DOT__peg_._1745 | -
rxn00985_c: ATP:propanoate phosphotransferase | ATP + Propionate <-> ADP + Propionyl phosphate | cytosol | 2.7.2.1, 2.7.2.15 | (1580__SBML_DOT2SBML_DOT__peg_._2093 or 1580__SBML_DOT2SBML_DOT__peg_._741) or 1580__SBML_DOT2SBML_DOT__peg_._838 | -
rxn00670_c: propanoyl-CoA:phosphate propanoyltransferase | Phosphate + Propionyl-CoA <-> CoA + Propionyl phosphate | cytosol | 2.3.1.-, 2.3.1.222, 2.3.1.8 | 1580__SBML_DOT2SBML_DOT__peg_._570 | -
rxn01995_c: (S)-Methylmalonyl-CoA hydrolase | H2O + D-methylmalonyl-CoA <-> CoA + H+ + Methylmalonate | cytosol | 3.1.2.17 | 1580__SBML_DOT2SBML_DOT__peg_._1895 | -
rxn00741_c: 2-Hydroxybutyrate:NAD+ oxidoreductase | NAD + 2-Hydroxybutyrate <-> NADH + H+ + 2-Oxobutyrate | cytosol | 1.1.1.27 | 1580__SBML_DOT2SBML_DOT__peg_._2353 or 1580__SBML_DOT2SBML_DOT__peg_._2512 | -
rxn04794_c: propanoyl-CoA:formate C-propanoyltransferase | CoA + 2-Oxobutyrate -> Formate + Propionyl-CoA | cytosol | 2.3.1.-, 2.3.1.54 | - | -

Genes: 1580__SBML_DOT2SBML_DOT__peg_._824, 1580__SBML_DOT2SBML_DOT__peg_._826, 1580__SBML_DOT2SBML_DOT__peg_._825, 1580__SBML_DOT2SBML_DOT__peg_._570, 1580__SBML_DOT2SBML_DOT__peg_._2093, 1580__SBML_DOT2SBML_DOT__peg_._741, 1580__SBML_DOT2SBML_DOT__peg_._838, 1580__SBML_DOT2SBML_DOT__peg_._1895, 1580__SBML_DOT2SBML_DOT__peg_._1745, 1580__SBML_DOT2SBML_DOT__peg_._2353, 1580__SBML_DOT2SBML_DOT__peg_._2512